One subsystem of 698951.3 (emmamglass/Gardnerella_Pangenome), a genome-scale metabolic model of Gardnerella vaginalis 75712: 9 reactions and 8 genes.
The model file names no subsystems; reactions are grouped by the subsystem or pathway that their identifiers have in BiGG, VMH, KEGG or MetaCyc, so a group may be only a fragment of its pathway.
The model names genes by KEGG entries, such as gvg:HMPREF0421_21108. These are probably homologs, not this organism's own genes.

1. Hydroxymethylglutaryl-Coa Reductase, EC 1.1.1.88
   2 NAD + CoA + Mevalonic acid <-> 2 NADH + 2 H+ + HMG-CoA  (cytosol)
   Genes: gvg:HMPREF0421_21108

2. Atp:(R)-5-Diphosphomevalonate Carboxy-Lyase (Adding Atp; Isopentenyl-Diphosphate-Forming), EC 4.1.1.33
   5-diphosphomevalonate + ATP -> Isopentenyldiphosphate + ADP + Phosphate + CO2  (cytosol)
   Genes: gvh:HMPREF9231_0384

3. Isopentenylpyrophosphate Isomerase, EC 5.3.3.2
   Isopentenyldiphosphate <-> DMAPP  (cytosol)
   Genes: piv:NCTC13079_01562 or gvg:HMPREF0421_21151 or gvh:HMPREF9231_0386

4. (2E,6E)-farnesyl diphosphate synthetase, EC 2.5.1.1
   Isopentenyldiphosphate + DMAPP -> PPi + H+ + Geranyldiphosphate  (cytosol)
   Genes: gvg:HMPREF0421_20604

5. (2E,6E)-farnesyl diphosphate synthase, EC 2.5.1.10
   Geranyldiphosphate + Isopentenyldiphosphate -> Farnesyldiphosphate + PPi + H+  (cytosol)
   Genes: gvg:HMPREF0421_20604

6. Trans,Trans-Farnesyl-Diphosphate:Isopentenyl-Diphosphate Farnesyltranstransferase, EC 2.5.1.29
   Isopentenyldiphosphate + Farnesyldiphosphate -> Geranylgeranyl diphosphate + PPi + H+  (cytosol)
   Genes: gvg:HMPREF0421_20604

7. Di-Trans,Poly-Cis-Decaprenyl-Diphosphate:Isopentenyl-Diphosphate, EC 2.5.1.31
   trans,trans,cis-Geranylgeranyl diphosphate + 7 Isopentenyldiphosphate -> 7 PPi + 7 H+ + Bactoprenyl diphosphate  (cytosol)
   Genes: gvg:HMPREF0421_20508

8. (E)-4-hydroxy-3-methylbut-2-en-1-yl diphosphate reductase, EC 1.17.1.2
   1-Hydroxy-2-methyl-2-butenyl 4-diphosphate + NADH + H+ -> H2O + NAD + DMAPP  (cytosol)
   Genes: tfr:BR63_04245

9. (E)-4-hydroxy-3-methylbut-2-en-1-yl diphosphate reductase, EC 1.17.1.2
   NADPH + H+ + 1-Hydroxy-2-methyl-2-butenyl 4-diphosphate -> H2O + NADP + Isopentenyldiphosphate  (cytosol)
   Genes: tfr:BR63_04245

Genes: piv:NCTC13079_01562, gvg:HMPREF0421_21151, gvh:HMPREF9231_0386, gvg:HMPREF0421_21108, gvg:HMPREF0421_20508, gvh:HMPREF9231_0384, gvg:HMPREF0421_20604, tfr:BR63_04245

Subsystem: Terpenoid backbone biosynthesis